Organism: Escherichia coli K-12 MG1655
Source: ECMDB

Reactions of these enzymes among the pathway's metabolites:
1. Dihydroxyacetone phosphate + Hydrogen Ion + NADPH => NADP + Glycerol 3-phosphate; enzyme: Glycerol-3-phosphate dehydrogenase [NAD(P)+] (gpsA)
2. 2 DG(16:1(9Z)/14:0(3-OH)/0:0) + Cytidine triphosphate + Hydrogen Ion => 2 CDP-DG(16:1(9Z)/14:0(3-OH)) + Pyrophosphate; enzyme: Phosphatidate cytidylyltransferase (cdsA)
3. 2 CDP-DG(16:1(9Z)/14:0(3-OH)) + Glycerol 3-phosphate => 2 PGP(16:1(9Z)/14:0(3-OH)) + Cytidine monophosphate + Hydrogen Ion; enzyme: CDP-diacylglycerol--glycerol-3-phosphate 3-phosphatidyltransferase (pgsA)
4. 2 PGP(16:1(9Z)/14:0(3-OH)) + Water => 2 PG(16:1(9Z)/14:0(3-OH)) + Phosphate; enzyme: Phosphatidylglycerophosphatase A (pgpA), Phosphatidylglycerophosphatase B (pgpB)
5. 2 PG(16:1(9Z)/14:0(3-OH)) => Glycerol + CL(16:1(9Z)/14:0(3-OH)/16:1(9Z)/14:0(3-OH)); enzyme: Cardiolipin synthase (cls), Putative cardiolipin synthase ybhO (ybhO)

Proteins:
1-acyl-sn-glycerol-3-phosphate acyltransferase (plsC, b3018, P26647); Acyl carrier protein (acpP, b1094, P0A6A8); CDP-diacylglycerol--glycerol-3-phosphate 3-phosphatidyltransferase (pgsA, b1912, P0ABF8); Cardiolipin synthase (cls, b1249, P0A6H8); Glycerol-3-phosphate acyltransferase (plsB, b4041, P0A7A7); Glycerol-3-phosphate dehydrogenase [NAD(P)+] (gpsA, b3608, P0A6S7); Phosphatidate cytidylyltransferase (cdsA, b0175, P0ABG1); Phosphatidylglycerophosphatase A (pgpA, b0418, P18200); Phosphatidylglycerophosphatase B (pgpB, b1278, P0A924); Putative cardiolipin synthase ybhO (ybhO, b0789, P0AA84)

Metabolites:
CDP-DG(16:1(9Z)/14:0(3-OH)); CL(16:1(9Z)/14:0(3-OH)/16:1(9Z)/14:0(3-OH)); Coenzyme A; Cytidine monophosphate; Cytidine triphosphate; DG(16:1(9Z)/14:0(3-OH)/0:0); DG(19:1(9Z)/18:1(9Z)/0:0); Dihydroxyacetone phosphate; Glycerol; Glycerol 3-phosphate; Hydrogen ion; LPA(18:1(9Z)/0:0); NADP; NADPH; Octadecenoyl-CoA (N-C18:1CoA); PG(16:1(9Z)/14:0(3-OH)); PGP(16:1(9Z)/14:0(3-OH)); Phosphate; Pyrophosphate; Stearoyl-CoA; Water

Pathway: phospholipid biosynthesis (CL(16:1(9Z)/14:0(3-OH)/16:1(9Z)/14:0(3-OH))) (PW001958)